Dyella79_base (Unsaif/metabolic_modelling_advancements): Nucleotide Salvage Pathway
Organism: an organism or community that the file does not name
93 reactions and 55 genes.
The model file names no subsystems; reactions are grouped by the subsystem or pathway that their identifiers have in BiGG, VMH, KEGG or MetaCyc, so a group may be only a fragment of its pathway.

1. 2',3'-cyclic-nucleotide phosphodiesterase (UMP) (periplasm), EC 3.1.4.16
   2',3'-Cyclic UMP + H2O => 3'-UMP + H+  (periplasm)
   Genes: WP_026633376.1

2. 3'-nucleotidase (UMP) (periplasm), EC 3.1.3.6
   3'-UMP + H2O => Phosphate + Uridine  (periplasm)
   Genes: WP_026633376.1

3. 2',3'-cyclic-nucleotide phosphodiesterase (CMP) (periplasm), EC 3.1.4.16
   2',3'-Cyclic CMP + H2O => 3'-cmp + H+  (periplasm)
   Genes: WP_026633376.1

4. 3'-nucleotidase (CMP) (periplasm), EC 3.1.3.6
   3'-cmp + H2O => Cytidine + Phosphate  (periplasm)
   Genes: WP_026633376.1

5. 2',3'-cyclic-nucleotide phosphodiesterase (AMP) (periplasm), EC 3.1.4.16
   2',3'-Cyclic AMP + H2O => 3'-AMP + H+  (periplasm)
   Genes: WP_026633376.1

6. 3'-nucleotidase (AMP) (periplasm), EC 3.1.3.6
   3'-AMP + H2O => Adenosine + Phosphate  (periplasm)
   Genes: WP_026633376.1

7. 2',3'-cyclic-nucleotide phosphodiesterase (GMP) (periplasm), EC 3.1.4.16
   2',3'-Cyclic GMP + H2O => 3'-GMP + H+  (periplasm)
   Genes: WP_026633376.1

8. 3'-nucleotidase (GMP) (periplasm), EC 3.1.3.6
   3'-GMP + H2O => Guanosine + Phosphate  (periplasm)
   Genes: WP_026633376.1

9. Adenylate kinase, EC 2.7.4.3
   AMP + ATP <=> 2 ADP  (cytosol)
   Genes: WP_026634888.1

10. Adentylate kinase (GTP), EC 2.7.4.4
   AMP + GTP <=> ADP + GDP  (cytosol)
   Genes: WP_026634888.1

11. Adenylate cyclase, EC 4.6.1.1
   ATP => CAMP + Diphosphate  (cytosol)
   Genes: WP_026634829.1

12. 3',5'-cyclic-nucleotide phosphodiesterase, EC 3.1.4.53
   CAMP + H2O => AMP + H+  (cytosol)
   Genes: WP_026635219.1

13. AMP nucleosidase, EC 3.2.2.4
   AMP + H2O => Adenine + Alpha-D-Ribose 5-phosphate  (cytosol)
   Genes: WP_026633926.1

14. Adenine phosphoribosyltransferase, EC 2.4.2.8
   Adenine + 5-Phospho-alpha-D-ribose 1-diphosphate => AMP + Diphosphate  (cytosol)
   Genes: WP_026635659.1

15. Purine-nucleoside phosphorylase (Deoxyadenosine), EC 2.4.2.1
   Deoxyadenosine + Phosphate <=> 2-Deoxy-D-ribose 1-phosphate + Adenine  (cytosol)

16. Deoxyuridine phosphorylase, EC 2.4.2.4
   Deoxyuridine + Phosphate <=> 2-Deoxy-D-ribose 1-phosphate + Uracil  (cytosol)
   Genes: WP_081805071.1

17. Purine-nucleoside phosphorylase (Deoxyguanosine), EC 2.4.2.4
   Deoxyguanosine + Phosphate <=> 2-Deoxy-D-ribose 1-phosphate + Guanine  (cytosol)

18. Purine-nucleoside phosphorylase (Deoxyinosine), EC 2.4.2.4
   Deoxyinosine + Phosphate <=> 2-Deoxy-D-ribose 1-phosphate + Hypoxanthine  (cytosol)

19. Thymidine phosphorylase, EC 2.4.2.4
   Phosphate + Thymidine <=> 2-Deoxy-D-ribose 1-phosphate + Thymine  (cytosol)
   Genes: WP_081805071.1

20. Hypoxanthine dehydrogenase, EC 1.17.1.4
   H2O + Hypoxanthine + NAD+ => H+ + NADH + Xanthine  (cytosol)
   Genes: WP_026634010.1 or WP_026634012.1 or WP_026636384.1

21. Xanthine dehydrogenase, EC 1.17.1.4
   H2O + NAD+ + Xanthine => H+ + NADH + Urate  (cytosol)
   Genes: WP_026634010.1 or WP_026634012.1 or WP_026636384.1

22. Hypoxanthine phosphoribosyltransferase (Hypoxanthine), EC 2.4.2.8
   Hypoxanthine + 5-Phospho-alpha-D-ribose 1-diphosphate => IMP + Diphosphate  (cytosol)
   Genes: WP_026633228.1

23. 5'-nucleotidase (IMP), EC 3.1.3.5
   H2O + IMP => Inosine + Phosphate  (cytosol)
   Genes: WP_026634523.1

24. Inosine hydrolase, EC 3.2.2.8
   H2O + Inosine => Hypoxanthine + D-Ribose  (cytosol)
   Genes: WP_026633809.1

25. Guanine deaminase, EC 3.5.4.3
   Guanine + H+ + H2O => Ammonium + Xanthine  (cytosol)
   Genes: WP_051548485.1

26. Guanine phosphoribosyltransferase, EC 2.4.2.8
   Guanine + 5-Phospho-alpha-D-ribose 1-diphosphate => GMP + Diphosphate  (cytosol)
   Genes: WP_026633228.1 or WP_026635659.1

27. Guanylate kinase (GMP:ATP), EC 2.7.4.8
   ATP + GMP <=> ADP + GDP  (cytosol)
   Genes: WP_051548351.1

28. 5'-nucleotidase (GMP), EC 3.1.3.5
   GMP + H2O => Guanosine + Phosphate  (cytosol)
   Genes: WP_026634523.1

29. Uracil phosphoribosyltransferase, EC 2.4.2.9
   5-Phospho-alpha-D-ribose 1-diphosphate + Uracil => Diphosphate + UMP  (cytosol)
   Genes: WP_026635119.1

30. 5'-nucleotidase (UMP), EC 3.1.3.5
   H2O + UMP => Phosphate + Uridine  (cytosol)
   Genes: WP_026633420.1 or WP_026634523.1

31. UMP kinase, EC 2.7.4.4
   ATP + UMP <=> ADP + UDP  (cytosol)
   Genes: WP_026634347.1 or WP_026635889.1

32. Ap4A synthetase, EC 2.7.7
   2 ATP + H+ => P1,P4-Bis(5'-adenosyl) tetraphosphate + Diphosphate  (cytosol)
   Genes: WP_026636593.1

33. Ap4A hydrolase, EC 3.6.1.41
   P1,P4-Bis(5'-adenosyl) tetraphosphate + H2O => 2 ADP + 2 H+  (cytosol)
   Genes: WP_026633712.1

34. ATP amine hydrolysis (spontaneous), EC 3.5.4.18
   ATP + H+ + H2O => ITP + Ammonium  (cytosol)
   Genes: none (spontaneous)

35. Adentylate kinase (ITP)
   AMP + ITP <=> ADP + IDP  (cytosol)
   Genes: WP_026634888.1

36. Nucleoside-triphosphatase (ITP), EC 3.6.1.5
   H2O + ITP => H+ + IDP + Phosphate  (cytosol)
   Genes: WP_026633918.1

37. Nucleoside triphosphate pyrophosphorylase (itp), EC 3.6.1.8
   H2O + ITP => H+ + IMP + Diphosphate  (cytosol)
   Genes: WP_026633823.1

38. Cytosine deaminase, EC 3.5.4.1
   Cytosine + H+ + H2O => Ammonium + Uracil  (cytosol)
   Genes: WP_051548455.1

39. Cytidylate kinase (CMP), EC 2.7.4.25
   ATP + CMP <=> ADP + CDP  (cytosol)
   Genes: WP_026634347.1

40. Nucleoside-diphosphate kinase (ATP:CDP), EC 2.7.4.6
   ATP + CDP <=> ADP + CTP  (cytosol)
   Genes: WP_026634326.1 or WP_026634888.1

41. Nucleoside-triphosphatase (CTP), EC 3.6.1.5
   CTP + H2O => CDP + H+ + Phosphate  (cytosol)
   Genes: WP_026633918.1

42. Ribonucleoside-diphosphate reductase (CDP), EC 1.17.4.1
   CDP + Reduced thioredoxin => DCDP + H2O + Oxidized thioredoxin  (cytosol)
   Genes: WP_026633947.1 or WP_026634934.1 or WP_026635683.1 or (WP_026635078.1 and WP_035323225.1)

43. Cytidylate kinase (dCMP), EC 2.7.4.25
   ATP + DCMP <=> ADP + DCDP  (cytosol)
   Genes: WP_026634347.1

44. Nucleoside-diphosphate kinase (ATP:dCDP), EC 2.7.4.6
   ATP + DCDP <=> ADP + DCTP  (cytosol)
   Genes: WP_026634326.1 or WP_026634888.1

45. DCTP deaminase, EC 3.5.4.13
   DCTP + H+ + H2O => DUTP + Ammonium  (cytosol)
   Genes: WP_026633125.1

46. DUTP diphosphatase, EC 3.6.1.23
   DUTP + H2O => DUMP + H+ + Diphosphate  (cytosol)
   Genes: WP_026634598.1

47. 5'-nucleotidase (dUMP), EC 3.1.3.89
   DUMP + H2O => Deoxyuridine + Phosphate  (cytosol)
   Genes: WP_026633420.1 or WP_026634523.1

48. Deoxyuridine kinase (ATP:Deoxyuridine), EC 2.7.1.21
   ATP + Deoxyuridine => ADP + DUMP + H+  (cytosol)
   Genes: WP_026635419.1

49. Thymidylate synthase, EC 2.1.1.45
   DUMP + 5,10-Methylenetetrahydrofolate => 7,8-Dihydrofolate + DTMP  (cytosol)
   Genes: WP_026633493.1

50. DTMP kinase, EC 2.7.4.9
   ATP + DTMP <=> ADP + DTDP  (cytosol)
   Genes: WP_026634445.1

51. Nucleoside-diphosphate kinase (ATP:dTDP), EC 2.7.4.6
   ATP + DTDP <=> ADP + DTTP  (cytosol)
   Genes: WP_026634326.1 or WP_026634888.1

52. Nucleoside triphosphate pyrophosphorylase (dttp), EC 3.6.1.19
   DTTP + H2O => DTMP + H+ + Diphosphate  (cytosol)
   Genes: WP_035322355.1

53. 5'-nucleotidase (dTMP), EC 3.1.3.89
   DTMP + H2O => Phosphate + Thymidine  (cytosol)
   Genes: WP_026633420.1 or WP_026634523.1

54. Thymidine kinase (ATP:thymidine), EC 2.7.1.21
   ATP + Thymidine => ADP + DTMP + H+  (cytosol)
   Genes: WP_026635419.1

55. Uridylate kinase (dUMP), EC 2.7.4.9
   ATP + DUMP <=> ADP + DUDP  (cytosol)
   Genes: WP_026635889.1

56. Nucleoside-diphosphate kinase (ATP:dUDP), EC 2.7.4.6
   ATP + DUDP <=> ADP + DUTP  (cytosol)
   Genes: WP_026634326.1 or WP_026634888.1

57. Nucleoside triphosphate pyrophosphorylase (dctp), EC 3.6.1.65
   DCTP + H2O => DCMP + H+ + Diphosphate  (cytosol)
   Genes: WP_035322348.1 or WP_035322355.1

58. 5'-nucleotidase (dCMP), EC 3.1.3.89
   DCMP + H2O => Deoxycytidine + Phosphate  (cytosol)
   Genes: WP_026634523.1

59. Deoxycytidine deaminase, EC 3.5.4.5
   Deoxycytidine + H+ + H2O => Deoxyuridine + Ammonium  (cytosol)
   Genes: WP_026636705.1

60. Nucleoside triphosphate pyrophosphorylase (ctp), EC 3.6.1.8
   CTP + H2O => CMP + H+ + Diphosphate  (cytosol)
   Genes: WP_035322348.1 or WP_035322355.1

61. Diguanylate cyclase
   2 GTP => 2 Diphosphate + Cyclic diguanosine monophosphate  (cytosol)
   Genes: WP_026633191.1 or WP_026633719.1 or WP_026633720.1 or WP_026634622.1 or WP_026635594.1 or WP_026635618.1 or WP_035322166.1 or WP_051548394.1 or WP_051548526.1 or WP_051548961.1 or WP_051549175.1 or WP_081804986.1 or WP_081804995.1 or WP_081805191.1

62. GTP amine hydrolysis (spontaneous)
   GTP + H+ + H2O => Ammonium + XTP  (cytosol)
   Genes: none (spontaneous)

63. Nucleoside triphosphate pyrophosphorylase (xtp), EC 3.6.1.66
   H2O + XTP => H+ + Diphosphate + Xanthosine 5'-phosphate  (cytosol)
   Genes: WP_026633823.1

64. 5'-nucleotidase (XMP), EC 3.1.3.5
   H2O + Xanthosine 5'-phosphate => Phosphate + Xanthosine  (cytosol)
   Genes: WP_026634523.1

65. Xanthosine hydrolase, EC 3.2.2.1
   H2O + Xanthosine => D-Ribose + Xanthine  (cytosol)
   Genes: WP_026633809.1

66. Guanylate cyclase, EC 4.6.1.2
   GTP => 3',5'-Cyclic GMP + Diphosphate  (cytosol)
   Genes: WP_026634829.1

67. 3',5'-cyclic-nucleotide phosphodiesterase, EC 3.1.4.35
   3',5'-Cyclic GMP + H2O => GMP + H+  (cytosol)
   Genes: WP_026635219.1

68. Linear diguanylate phosphodiesterase
   H2O + 5-Phosphoguanylyl(3->5)guanosine => 2 GMP + H+  (cytosol)

69. Nucleoside-diphosphate kinase (ATP:GDP), EC 2.7.4.6
   ATP + GDP <=> ADP + GTP  (cytosol)
   Genes: WP_026634326.1 or WP_026634888.1

70. Nucleoside-diphosphate kinase (ATP:UDP), EC 2.7.4.6
   ATP + UDP <=> ADP + UTP  (cytosol)
   Genes: WP_026634326.1 or WP_026634888.1

71. Nucleoside triphosphate pyrophosphorylase (utp), EC 3.6.1.8
   H2O + UTP => H+ + Diphosphate + UMP  (cytosol)
   Genes: WP_035322355.1

72. Nicotinate-nucleotide adenylyltransferase, EC 2.7.7.18
   ATP + H+ + Nicotinate D-ribonucleotide <=> Deamino-NAD+ + Diphosphate  (cytosol)
   Genes: WP_026635205.1

73. 5'-nucleotidase (CMP), EC 3.1.3.91
   CMP + H2O => Cytidine + Phosphate  (cytosol)
   Genes: WP_026634523.1

74. Cytidine deaminase, EC 3.5.4.5
   Cytidine + H+ + H2O => Ammonium + Uridine  (cytosol)
   Genes: WP_026636705.1

75. 5'-nucleotidase (AMP), EC 3.1.3.5
   AMP + H2O => Adenosine + Phosphate  (cytosol)
   Genes: WP_026634523.1

76. Adenosine kinase, EC 2.7.1.74
   Adenosine + ATP => ADP + AMP + H+  (cytosol)
   Genes: WP_026633405.1 or WP_026634888.1

77. Nucleoside-triphosphatase (GTP), EC 3.6.5.6
   GTP + H2O => GDP + H+ + Phosphate  (cytosol)
   Genes: WP_026633918.1

78. Nucleoside triphosphate pyrophosphorylase (gtp), EC 3.6.1.8
   GTP + H2O => GMP + H+ + Diphosphate  (cytosol)
   Genes: WP_035322348.1 or WP_035322355.1

79. Nucleoside triphosphate pyrophosphorylase (atp), EC 3.6.1.8
   ATP + H2O => AMP + H+ + Diphosphate  (cytosol)
   Genes: WP_035322355.1

80. Ribonucleoside-diphosphate reductase (ADP), EC 1.17.4.1
   ADP + Reduced thioredoxin => DADP + H2O + Oxidized thioredoxin  (cytosol)
   Genes: WP_026633947.1 or WP_026634934.1 or WP_026635683.1 or (WP_026635078.1 and WP_035323225.1)

81. Deoxyadenylate kinase, EC 2.7.4.3
   ATP + DAMP <=> ADP + DADP  (cytosol)
   Genes: WP_026633975.1 or WP_026634888.1

82. Nucleoside-diphosphate kinase (ATP:dADP), EC 2.7.4.6
   ATP + DADP <=> ADP + DATP  (cytosol)
   Genes: WP_026634326.1 or WP_026634888.1

83. DATP amine hydrolysis (spontaneous)
   DATP + H+ + H2O => DITP + Ammonium  (cytosol)
   Genes: none (spontaneous)

84. Nucleoside triphosphate pyrophosphorylase (ditp), EC 3.6.1.66
   DITP + H2O => DIMP + H+ + Diphosphate  (cytosol)
   Genes: WP_026633823.1

85. 5'-nucleotidase (dIMP)
   DIMP + H2O => Deoxyinosine + Phosphate  (cytosol)
   Genes: WP_026634523.1

86. Nucleoside triphosphate pyrophosphorylase (datp), EC 3.6.1.19
   DATP + H2O => DAMP + H+ + Diphosphate  (cytosol)
   Genes: WP_035322355.1

87. 5'-nucleotidase (dAMP), EC 3.1.3.89
   DAMP + H2O => Deoxyadenosine + Phosphate  (cytosol)
   Genes: WP_026634523.1

88. Ribonucleoside-diphosphate reductase (GDP), EC 1.17.4.1
   GDP + Reduced thioredoxin => DGDP + H2O + Oxidized thioredoxin  (cytosol)
   Genes: WP_026633947.1 or WP_026634934.1 or WP_026635683.1 or (WP_026635078.1 and WP_035323225.1)

89. Deoxyguanylate kinase (dGMP:ATP), EC 2.7.4.8
   ATP + DGMP <=> ADP + DGDP  (cytosol)
   Genes: WP_051548351.1

90. Nucleoside-diphosphate kinase (ATP:dGDP), EC 2.7.4.6
   ATP + DGDP <=> ADP + DGTP  (cytosol)
   Genes: WP_026634326.1 or WP_026634888.1

91. Nucleoside triphosphate pyrophosphorylase (dgtp), EC 3.6.1.19
   DGTP + H2O => DGMP + H+ + Diphosphate  (cytosol)
   Genes: WP_035322348.1 or WP_035322355.1

92. 5'-nucleotidase (dGMP), EC 3.1.3.89
   DGMP + H2O => Deoxyguanosine + Phosphate  (cytosol)
   Genes: WP_026634523.1

93. Ribonucleoside-diphosphate reductase (UDP), EC 1.17.4.1
   Reduced thioredoxin + UDP => DUDP + H2O + Oxidized thioredoxin  (cytosol)
   Genes: WP_026633947.1 or WP_026634934.1 or WP_026635683.1 or (WP_026635078.1 and WP_035323225.1)